# Cardiolipin Biosynthesis CL(18:1(9Z)/20:3(11Z,14Z,17Z)/22:6(4Z,7Z,10Z,13Z,16Z,19Z)/16:1(9Z)) (SMP0215523, PW217216)

Organism: Homo sapiens
Category: Metabolite Pathway / Metabolic

## Summary
Cardiolipin (CL) is an important component of the inner mitochondrial membrane where it constitutes about 20% of the total lipid composition. It is essential for the optimal function of numerous enzymes that are involved in mitochondrial energy metabolism (Wikipedia). Cardiolipin biosynthesis occurs mainly in the mitochondria, but there also exists an alternative synthesis route for CDP-diacylglycerol that takes place in the endoplasmic reticulum. This second route may supplement this pathway. All membrane-localized enzymes are coloured dark green in the image. First, dihydroxyacetone phosphate (or glycerone phosphate) from glycolysis is used by the cytosolic enzyme glycerol-3-phosphate dehydrogenase [NAD(+)] to synthesize sn-glycerol 3-phosphate. Second, the mitochondrial outer membrane enzyme glycerol-3-phosphate acyltransferase esterifies an acyl-group to the sn-1 position of sn-glycerol 3-phosphate to form 1-acyl-sn-glycerol 3-phosphate (lysophosphatidic acid or LPA). Third, the enzyme 1-acyl-sn-glycerol-3-phosphate acyltransferase converts LPA into phosphatidic acid (PA or 1,2-diacyl-sn-glycerol 3-phosphate) by esterifying an acyl-group to the sn-2 position of the glycerol backbone. PA is then transferred to the inner mitochondrial membrane to continue cardiolipin synthesis. Fourth, magnesium-dependent phosphatidate cytidylyltransferase catalyzes the conversion of PA into CDP-diacylglycerol. Fifth, CDP-diacylglycerol--glycerol-3-phosphate 3-phosphatidyltransferase synthesizes phosphatidylglycerophosphate (PGP). Sixth, phosphatidylglycerophosphatase and protein-tyrosine phosphatase dephosphorylates PGP to form phosphatidylglycerol (PG). Last, cardiolipin synthase catalyzes the synthesis of cardiolipin by transferring a phosphatidyl group from a second CDP-diacylglycerol to PG. It requires a divalent metal cation cofactor.

## Reactions among these elements
1. Dihydroxyacetone phosphate + NADH => Glycerol 3-phosphate + NAD; catalyst: Glycerol-3-phosphate dehydrogenase [NAD(+)], cytoplasmic (GPD1)
2. Oleoyl-CoA + Glycerol 3-phosphate => Coenzyme A + LysoPA(18:1(9Z)/0:0); catalyst: Glycerol-3-phosphate acyltransferase (GPAM), glycerol-3-phosphate acyltransferase

## Proteins
Glycerol-3-phosphate dehydrogenase [NAD(+)], cytoplasmic (GPD1, P21695); 1-Acyl-sn-glycerol-3-phosphate acyltransferase epsilon (AGPAT5, Q9NUQ2); Phosphatidate cytidylyltransferase 2 (CDS2, O95674); CDP-diacylglycerol--glycerol-3-phosphate 3-phosphatidyltransferase, mitochondrial (PGS1, Q32NB8); Phosphatidylglycerophosphatase and protein-tyrosine phosphatase 1 (PTPMT1, Q8WUK0); Cardiolipin synthase (CRLS1, Q9UJA2); Glycerol-3-phosphate acyltransferase

## Genes in the diagram
GPAM

## Metabolites
CDP-DG(22:6(4Z,7Z,10Z,13Z,16Z,19Z)/16:1(9Z)); Coenzyme A; Cytidine monophosphate; Cytidine triphosphate; Dihydroxyacetone phosphate; Eicosatrienoyl-CoA; Glycerol 3-phosphate; Hydrogen Ion; LysoPA(18:1(9Z)/0:0); NAD; NADH; Oleoyl-CoA; PG(16:0/16:0); Phosphate; Pyrophosphate; Water

## References
PMID 16678169, PMID 21173190, PMID 22409430, PMID 18238778, PMID 16460752, PMID 24549054, PMID 7772607, PMID 14702039, PMID 17974005